Amino sugar and nucleotide sugar metabolism in Corynebacterium epidermidicanis
Subsystem of KBase model GCF_001021025.1, a genome-scale metabolic model of Corynebacterium epidermidicanis. It holds 13 reactions and 13 genes.
The model file names no subsystems; reactions are grouped by the subsystem or pathway that their identifiers have in BiGG, VMH, KEGG or MetaCyc, so a group may be only a fragment of its pathway.

1. N-Acetyl-D-glucosamine-6-phosphate amidohydrolase (rxn01484_c0), EC 3.5.1.25
   H2O + N-Acetyl-D-glucosamine 6-phosphate ⇌ Acetate + D-Glucosamine phosphate  (cytosol)
   Genes: CEPID_RS09680

2. D-glucosamine-6-phosphate aminohydrolase (ketol isomerizing) (rxn00552_c0), EC 3.5.99.6
   H2O + D-Glucosamine phosphate → NH3 + D-fructose-6-phosphate  (cytosol)
   Genes: CEPID_RS09675

3. D-Glucosamine 1-phosphate 1,6-phosphomutase (rxn01485_c0), EC 5.4.2.10
   D-Glucosamine1-phosphate ⇌ D-Glucosamine phosphate  (cytosol)
   Genes: CEPID_RS02230

4. N-Acetyl-D-glucosamine 6-phosphate 2-epimerase (rxn01506_c0), EC 5.1.3.9
   N-Acetyl-D-glucosamine 6-phosphate ⇌ N-Acetylmannosamine 6-phosphate  (cytosol)
   Genes: CEPID_RS09685

5. ATP:N-acyl-D-mannosamine 6-phosphotransferase (rxn01951_c0), EC 2.7.1.60
   ATP + N-Acetyl-D-mannosamine ⇌ ADP + H+ + N-Acetylmannosamine 6-phosphate  (cytosol)
   Genes: CEPID_RS09690

6. UDP-N-acetylmuramate:NADP+ oxidoreductase (rxn02285_c0), EC 1.1.1.158, 1.3.1.98
   NADP + UDP-MurNAc ⇌ NADPH + H+ + UDP-N-acetylglucosamine enolpyruvate  (cytosol)
   Genes: CEPID_RS10820

7. Phosphoenolpyruvate:UDP-N-acetyl-D-glucosamine 1-carboxyvinyl-transferase (rxn00461_c0), EC 2.5.1.7
   UDP-N-acetylglucosamine + Phosphoenolpyruvate ⇌ Phosphate + UDP-N-acetylglucosamine enolpyruvate  (cytosol)
   Genes: CEPID_RS09950

8. chitobiose N-acetylglucosaminohydrolase (rxn00016_c0), EC 3.2.1.52
   H2O + Chitobiose → 2 N-Acetyl-D-glucosamine  (cytosol)
   Genes: CEPID_RS11105

9. Acetyl-CoA:D-glucosamine-1-phosphate N-acetyltransferase (rxn03638_c0), EC 2.3.1.157
   Acetyl-CoA + D-Glucosamine1-phosphate → CoA + H+ + N-Acetyl-D-glucosamine1-phosphate  (cytosol)
   Genes: CEPID_RS04085

10. UTP:N-acetyl-alpha-D-glucosamine-1-phosphate uridylyltransferase (rxn00293_c0), EC 2.7.7.23
   UTP + N-Acetyl-D-glucosamine1-phosphate ⇌ PPi + UDP-N-acetylglucosamine  (cytosol)
   Genes: CEPID_RS04085

11. UDP-N-acetyl-D-glucosamine 2-epimerase (rxn00292_c0), EC 3.2.1.183, 5.1.3.14
   H2O + UDP-N-acetylglucosamine → UDP + N-Acetyl-D-mannosamine  (cytosol)
   Genes: CEPID_RS02610 and CEPID_RS00700

12. UDP-N-acetyl-D-glucosamine 4-epimerase (rxn00295_c0), EC 5.1.3.2, 5.1.3.7
   UDP-N-acetylglucosamine ⇌ UDP-N-acetyl-D-galactosamine  (cytosol)
   Genes: CEPID_RS07075 and CEPID_RS10935

13. UDP-N-acetyl-D-glucosamine 2-epimerase (rxn00297_c0), EC 5.1.3.14
   UDP-N-acetylglucosamine ⇌ UDP-N-acetyl-D-mannosamine  (cytosol)
   Genes: CEPID_RS02610 and CEPID_RS00700